AGORA2 Cutibacterium acnes HL087PA3: genome-scale metabolic model of Cutibacterium acnes HL087PA3 (version 2.01)
AGORA2 reconstructs the metabolism of human-associated microbes: drafts from KBase/ModelSEED refined with the DEMETER pipeline (Heinken et al. 2023, PMID 36658342).

The model has 2373 reactions, 2158 metabolites and 1133 genes. Metabolites by compartment: cytosol 1695, extracellular space 463.

Subsystems (reactions, genes):
- Exchange/demand reaction: 482, 111
- Transport, extracellular: 463, 117
- Drug metabolism: 171, 2
- Glycerophospholipid metabolism: 160, 67
- Fatty acid synthesis: 117, 10
- Nucleotide interconversion: 72, 47
- Cell wall biosynthesis: 52, 28
- Xenobiotics metabolism: 37, 27
- Glycolysis/gluconeogenesis: 34, 54
- Valine, leucine, and isoleucine metabolism: 32, 28
- Folate metabolism: 30, 31
- Vitamin B12 metabolism: 28, 29
- Arginine and proline metabolism: 27, 32
- Reactions with no subsystem: 23, 54
- Pentose phosphate pathway: 22, 29
- Citric acid cycle: 21, 23
- Pyruvate metabolism: 21, 26
- Ubiquinone and other terpenoid-quinone biosynthesis: 20, 9
- Fructose and mannose metabolism: 19, 50
- Histidine metabolism: 19, 23
- Pentose and glucuronate interconversions: 18, 26
- Peptide metabolism: 18, 5
- Flavonoid, isoflavonoid, and polyphenol metabolism: 18, 19
- Terpenoid backbone biosynthesis: 18, 16
- Methionine and cysteine metabolism: 17, 21
- Starch and sucrose metabolism: 17, 23
- Glycine, serine, alanine, and threonine metabolism: 17, 25
- NAD metabolism: 17, 24
- Pyrimidine catabolism: 16, 17
- Aminosugar metabolism: 15, 21
- Lysine metabolism: 14, 16
- Thiamine metabolism: 14, 22
- Purine catabolism: 13, 14
- Miscellaneous: 13, 21
- Vitamin B2 metabolism: 13, 12
- Phenylalanine metabolism: 13, 19
- Alanine and aspartate metabolism: 12, 14
- Propanoate metabolism: 11, 18
- Purine synthesis: 11, 10
- Sphingolipid metabolism: 11, 10
- CoA synthesis: 10, 11
- Tyrosine metabolism: 10, 20
- Vitamin B6 metabolism: 10, 13
- Tryptophan metabolism: 10, 13
- Pyrimidine synthesis: 10, 12
- Heme synthesis: 10, 11
- Inositol phosphate metabolism: 9, 14
- Urea cycle: 9, 10
- Glutamate metabolism: 9, 15
- Biotin metabolism: 8, 6
- Galactose metabolism: 8, 15
- N-glycan degradation: 7, 10
- Glyoxylate and dicarboxylate metabolism: 6, 5
- Beta-alanine metabolism: 6, 8
- Sulfur metabolism: 6, 9
- Glutathione metabolism: 5, 9
- Unassigned: 5, 26
- Fatty acid oxidation: 4, 5
- Nucleotide salvage pathway: 4, 7
- Others: 4, 14
- Phenylpropanoid biosynthesis: 4, 2
- Cholesterol metabolism: 4, 3
- Squalene and cholesterol synthesis: 4, 6
- Zeatin biosynthesis: 3, 3
- Nucleotide sugar metabolism: 3, 5
- Methane metabolism: 3, 2
- Lipopolysaccharide biosynthesis: 3, 4
- Isoquinoline alkaloid biosynthesis: 3, 4
- Aminobenzoate degradation: 2, 5
- Plant polysaccharide degradation: 2, 4
- Butanoate metabolism: 2, 1
- Atrazine degradation: 2, 2
- Oxidative phosphorylation: 2, 6
- Cyanoamino acid metabolism: 2, 5
- Benzoate degradation: 2, 2
- Nicotine degradation: 2, 2
- Bile acid metabolism: 2, 1
- tRNA Charging: 2, 3
- Tetrahydrobiopterin metabolism: 2, 2
- Xylene degradation: 2, 1
- Limonene and pinene degradation: 2, 2
- Vitamin A metabolism: 2, 7
- ROS detoxification: 2, 6
- Carbon fixation pathways in prokaryotes: 1, 1
- Polycyclic aromatic hydrocarbon degradation: 1, 1
- Ether lipid metabolism: 1, 1
- Stilbene, coumarine and lignin synthesis: 1, 2
- C5-branched dibasic acid metabolism: 1, 2
- Toluene degradation: 1, 1
- Steroid metabolism: 1, 2
- Alkaloid synthesis: 1, 1
- Heparan sulfate degradation: 1, 2
- Geraniol degradation: 1, 2
- Glycosphingolipid metabolism: 1, 5
- Ascorbate and aldarate metabolism: 1, 1
- Histone phosphorylation: 1, 2
- O-glycan degradation: 1, 1
- Nitrogen metabolism: 1, 1
- Oxalate metabolism: 1, 2
- Carbon fixation in photosynthetic organisms: 1, 1
- Taurine and hypotaurine metabolism: 1, 2
- CoA catabolism: 1, 1
- Bile acid synthesis: 1, 6